AGORA2 Klebsiella pneumoniae UHKPC45: Transport, periplasmatic (part 2 of 3)
Organism: Klebsiella pneumoniae UHKPC45
488 reactions.
Reactions are grouped by the subsystem they have in other AGORA2 strains.

reaction | equation | compartment | EC | gene rule | PMID
r1421pp: Free Diffusion, periplasmatic | formaldehyde [periplasm] <-> formaldehyde [cytoplasm] | several | - | - | -
FCSNtex: 5-Fluorocytosine diffusion extracellular to periplasm | 5-Fluorocytosine [extracellular] <-> 5-Fluorocytosine [periplasm] | several | - | - | -
FCSNtpp: 5-fluorocytosine transport via Faciliated Diffusion, periplasmatic | 5-Fluorocytosine [periplasm] <-> 5-Fluorocytosine [cytoplasm] | several | - | - | -
FE2tex: Fe2+ diffusion extracellular to periplasm | Fe2+ [extracellular] <-> Fe2+ [periplasm] | several | - | - | -
FE2abcpp: iron (II) transport via ABC system, periplasmatic | ATP [cytoplasm] + Fe2+ [periplasm] + H2O [cytoplasm] -> ADP [cytoplasm] + Fe2+ [cytoplasm] + H+ [cytoplasm] + phosphate [cytoplasm] | several | - | - | -
FE3tex: Fe3+ diffusion extracellular to periplasm | Fe3+ [extracellular] <-> Fe3+ [periplasm] | several | - | - | -
FE3abcpp: iron (III) transport via ABC system, periplasmatic | ATP [cytoplasm] + Fe3+ [periplasm] + H2O [cytoplasm] -> ADP [cytoplasm] + Fe3+ [cytoplasm] + H+ [cytoplasm] + phosphate [cytoplasm] | several | 3.6.3.30 | - | -
FE3t4pp: iron III transport, periplasmatic | Fe3+ [periplasm] -> Fe3+ [cytoplasm] | several | - | - | -
FECRMtex: Ferrichrome diffusion extracellular to periplasm | Ferrichrome [extracellular] <-> Ferrichrome [periplasm] | several | - | - | -
FECRMabcpp: Ferrichrome transport via ABC module, periplasmatic | ATP [cytoplasm] + Ferrichrome [periplasm] + H2O [cytoplasm] -> ADP [cytoplasm] + Ferrichrome [cytoplasm] + H+ [cytoplasm] + phosphate [cytoplasm] | several | 3.6.3.34 | - | -
FORtex: Formate diffusion extracellular to periplasm | Formate [extracellular] <-> Formate [periplasm] | several | - | - | -
FORt2rpp: formate transport in via proton symport, periplasmatic | Formate [periplasm] + H+ [periplasm] <-> Formate [cytoplasm] + H+ [cytoplasm] | several | - | - | -
FRUtex: D-Fructose diffusion extracellular to periplasm | D-Fructose [extracellular] <-> D-Fructose [periplasm] | several | - | - | -
FRUptspp: D-fructose transport via PEP:Pyr PTS, periplasmatic | D-Fructose [periplasm] + Phosphoenolpyruvate [cytoplasm] -> D-Fructose 1-phosphate [cytoplasm] + Pyruvate [cytoplasm] | several | - | - | -
FRUt1rpp: Transport of D-Fructose via Uniport, periplasmatic | D-Fructose [periplasm] <-> D-Fructose [cytoplasm] | several | - | - | -
FUC1P_Ltex: L-Fucose 1-phosphate diffusion extracellular to periplasm | L-Fucose 1-phosphate [extracellular] <-> L-Fucose 1-phosphate [periplasm] | several | - | - | -
F1PPtpp: Fucose 1-phosphate transport via phosphate antiport, periplasmatic | L-Fucose 1-phosphate [periplasm] + 2 phosphate [cytoplasm] <-> L-Fucose 1-phosphate [cytoplasm] + 2 phosphate [periplasm] | several | - | - | -
FUC_Ltex: L-fucose diffusion extracellular to periplasm | L-fucose [extracellular] <-> L-fucose [periplasm] | several | - | - | -
FUCt2_1pp: L-fucose transport via proton symport (2 per proton), periplasmatic | 2 L-fucose [periplasm] + H+ [periplasm] <-> 2 L-fucose [cytoplasm] + H+ [cytoplasm] | several | - | - | -
FUMtex: Fumarate diffusion extracellular to periplasm | Fumarate [extracellular] <-> Fumarate [periplasm] | several | - | - | -
FUMt2_2pp: Fumarate transport via proton symport (2 H), periplasmatic | Fumarate [periplasm] + 2 H+ [periplasm] -> Fumarate [cytoplasm] + 2 H+ [cytoplasm] | several | - | - | -
FUMtpp: Fumarate transport via diffusion, periplasmatic | Fumarate [cytoplasm] <-> Fumarate [periplasm] | several | - | - | -
G6Ptex: D-Glucose 6-phosphate diffusion extracellular to periplasm | D-Glucose 6-phosphate [extracellular] <-> D-Glucose 6-phosphate [periplasm] | several | - | - | -
G6Pt6_2pp: Glucose-6-phosphate transport via phosphate antiport, periplasmatic | D-Glucose 6-phosphate [periplasm] + 2 phosphate [cytoplasm] -> D-Glucose 6-phosphate [cytoplasm] + 2 phosphate [periplasm] | several | - | - | -
GALCTN_Dtex: D-Galactonate diffusion extracellular to periplasm | D-Galactonate [extracellular] <-> D-Galactonate [periplasm] | several | - | - | -
GALCTNt2rpp: D-galactonate transport via proton symport, reversible, periplasmatic | D-Galactonate [periplasm] + H+ [periplasm] <-> D-Galactonate [cytoplasm] + H+ [cytoplasm] | several | - | - | -
GALCT_Dtex: D-Galactarate diffusion extracellular to periplasm | D-Galactarate [extracellular] <-> D-Galactarate [periplasm] | several | - | - | -
GALACtpp: galactarate transport in via proton symport, periplasmatic | D-Galactarate [periplasm] + H+ [periplasm] <-> D-Galactarate [cytoplasm] + H+ [cytoplasm] | several | - | - | -
GALTtex: galactitol diffusion extracellular to periplasm | galactitol [extracellular] <-> galactitol [periplasm] | several | - | - | -
GALTptspp: Galactitol transport via PEP:Pyr PTS, periplasmatic | galactitol [periplasm] + Phosphoenolpyruvate [cytoplasm] -> Galactitol 1-phosphate [cytoplasm] + Pyruvate [cytoplasm] | several | - | - | -
GALURt2rpp: galacturonate transport in via proton symport, periplasmatic | D-Galacturonate [cytoplasm] + H+ [cytoplasm] <-> D-Galacturonate [periplasm] + H+ [periplasm] | several | - | - | -
GALURtex: D-Galacturonate diffusion extracellular to periplasm | D-Galacturonate [extracellular] <-> D-Galacturonate [periplasm] | several | - | - | -
GALtex: D-Galactose diffusion extracellular to periplasm | D-Galactose [extracellular] <-> D-Galactose [periplasm] | several | - | - | -
GALabcpp: D-galactose transport via ABC system, periplasmatic | ATP [cytoplasm] + D-Galactose [periplasm] + H2O [cytoplasm] -> ADP [cytoplasm] + D-Galactose [cytoplasm] + H+ [cytoplasm] + phosphate [cytoplasm] | several | 3.6.3.17 | - | -
GALt1rpp: Galactose Transport (Uniport), periplasmatic | D-Galactose [periplasm] <-> D-Galactose [cytoplasm] | several | - | - | -
GALt2_2ipp: D-Galactose Transport via Proton Symport, periplasmatic | D-Galactose [periplasm] + 2 H+ [periplasm] -> D-Galactose [cytoplasm] + 2 H+ [cytoplasm] | several | - | - | -
GAMtex: D-Glucosamine diffusion extracellular to periplasm | D-Glucosamine [extracellular] <-> D-Glucosamine [periplasm] | several | - | - | -
GAMptspp: D-glucosamine transport via PEP:Pyr PTS, periplasmatic | D-Glucosamine [periplasm] + Phosphoenolpyruvate [cytoplasm] -> D-Glucosamine 6-phosphate [cytoplasm] + Pyruvate [cytoplasm] | several | - | - | -
GCHOLAtex: Glycocholate diffusion extracellular to periplasm | glycocholate [extracellular] <-> glycocholate [periplasm] | several | - | - | -
GLCNtex: D-gluconate diffusion extracellular to periplasm | D-gluconate [extracellular] <-> D-gluconate [periplasm] | several | - | - | -
GLCNt2rpp: D-gluconate transport via proton symport, reversible, periplasmatic | D-gluconate [periplasm] + H+ [periplasm] <-> D-gluconate [cytoplasm] + H+ [cytoplasm] | several | - | - | -
GLCRtex: D-glucarate(2-) diffusion extracellular to periplasm | D-glucarate(2-) [extracellular] <-> D-glucarate(2-) [periplasm] | several | - | - | -
GLCRt2pp: glucarate transport in via proton symport, periplasmatic | D-glucarate(2-) [periplasm] + H+ [periplasm] <-> D-glucarate(2-) [cytoplasm] + H+ [cytoplasm] | several | - | - | -
GLCURtex: D-glucuronate diffusion extracellular to periplasm | D-glucuronate [extracellular] <-> D-glucuronate [periplasm] | several | - | - | -
GLCURt2rpp: glucuronate transport in via proton symport, periplasmatic | D-glucuronate [periplasm] + H+ [periplasm] <-> D-glucuronate [cytoplasm] + H+ [cytoplasm] | several | - | - | -
GLC_Dtex: D-glucose diffusion extracellular to periplasm | D-glucose [extracellular] <-> D-glucose [periplasm] | several | - | - | -
GLCabcpp: D-glucose transport via ABC system, periplasmatic | ATP [cytoplasm] + D-glucose [periplasm] + H2O [cytoplasm] -> ADP [cytoplasm] + D-glucose [cytoplasm] + H+ [cytoplasm] + phosphate [cytoplasm] | several | 3.6.3.17 | - | -
GLCptspp: D-glucose transport via PEP:Pyr PTS, periplasmatic | D-glucose [periplasm] + Phosphoenolpyruvate [cytoplasm] -> D-Glucose 6-phosphate [cytoplasm] + Pyruvate [cytoplasm] | several | - | - | -
GLCt2pp: D-glucose transport in via proton symport, periplasmatic | D-glucose [periplasm] + H+ [periplasm] -> D-glucose [cytoplasm] + H+ [cytoplasm] | several | - | - | -
GLN_Ltex: L-glutamine diffusion extracellular to periplasm | L-glutamine [extracellular] <-> L-glutamine [periplasm] | several | - | - | -
GLNabcpp: L-glutamine transport via ABC system, periplasmatic | ATP [cytoplasm] + L-glutamine [periplasm] + H2O [cytoplasm] -> ADP [cytoplasm] + L-glutamine [cytoplasm] + H+ [cytoplasm] + phosphate [cytoplasm] | several | 3.6.3.21 | - | -
GLU_Ltex: L-glutamate diffusion extracellular to periplasm | L-glutamate [extracellular] <-> L-glutamate [periplasm] | several | - | - | -
GLUabcpp: L-glutamate transport via ABC system, periplasmatic | ATP [cytoplasm] + L-glutamate [periplasm] + H2O [cytoplasm] -> ADP [cytoplasm] + L-glutamate [cytoplasm] + H+ [cytoplasm] + phosphate [cytoplasm] | several | 3.6.3.21 | - | -
GLUt2rpp: L-glutamate transport via proton symport, reversible, periplasmatic | L-glutamate [periplasm] + H+ [periplasm] <-> L-glutamate [cytoplasm] + H+ [cytoplasm] | several | - | - | -
r1144pp: Major Facilitator (Mfs) Tcdb:2.A.18.6.3, periplasmatic | L-glutamate [periplasm] + Sodium [periplasm] -> L-glutamate [cytoplasm] + Sodium [cytoplasm] | several | - | - | -
GLYASNtex: Glycyl-L-asparagine diffusion extracellular to periplasm | Glycyl-L-asparagine [extracellular] <-> Glycyl-L-asparagine [periplasm] | several | - | - | -
GLYASNabcpp: Glycyl-L-asparagine transport via ABC system, periplasmatic | ATP [cytoplasm] + Glycyl-L-asparagine [periplasm] + H2O [cytoplasm] -> ADP [cytoplasm] + Glycyl-L-asparagine [cytoplasm] + H+ [cytoplasm] + phosphate [cytoplasm] | several | - | - | -
GLYASPtex: Glycyl-L-aspartate diffusion extracellular to periplasm | Glycyl-L-aspartate [extracellular] <-> Glycyl-L-aspartate [periplasm] | several | - | - | -
GLYASPabcpp: Glycyl-L-aspartate transport via ABC system, periplasmatic | ATP [cytoplasm] + Glycyl-L-aspartate [periplasm] + H2O [cytoplasm] -> ADP [cytoplasm] + Glycyl-L-aspartate [cytoplasm] + H+ [cytoplasm] + phosphate [cytoplasm] | several | - | - | -
GLYBtex: glycine betaine diffusion extracellular to periplasm | glycine betaine [extracellular] <-> glycine betaine [periplasm] | several | - | - | -
GLYBabcpp: Glycine betaine transport via ABC system, periplasmatic | ATP [cytoplasm] + glycine betaine [periplasm] + H2O [cytoplasm] -> ADP [cytoplasm] + glycine betaine [cytoplasm] + H+ [cytoplasm] + phosphate [cytoplasm] | several | - | - | -
GLYBt2rpp: Glycine betaine transport via proton symport, reversible, periplasmatic | glycine betaine [periplasm] + H+ [periplasm] <-> glycine betaine [cytoplasm] + H+ [cytoplasm] | several | - | - | -
GLYC3Ptex: Glycerol 3-phosphate diffusion extracellular to periplasm | Glycerol 3-phosphate [extracellular] <-> Glycerol 3-phosphate [periplasm] | several | - | - | -
GLYC3Pabcpp: sn-Glycerol 3-phosphate transport via ABC system, periplasmatic | ATP [cytoplasm] + Glycerol 3-phosphate [periplasm] + H2O [cytoplasm] -> ADP [cytoplasm] + Glycerol 3-phosphate [cytoplasm] + H+ [cytoplasm] + phosphate [cytoplasm] | several | 3.6.3.20 | - | -
GLYC3Ptipp: glycerol-3-phosphate transport in via proton symport irreversible, periplasmatic | Glycerol 3-phosphate [periplasm] + H+ [periplasm] -> Glycerol 3-phosphate [cytoplasm] + H+ [cytoplasm] | several | - | - | -
GLYCYStex: Gly-Cys diffusion extracellular to periplasm | Gly-Cys [extracellular] <-> Gly-Cys [periplasm] | several | - | - | -
GLYCYSabcpp: Gly-Cys ABC transporter, periplasmatic | ATP [cytoplasm] + Gly-Cys [periplasm] + H2O [cytoplasm] -> ADP [cytoplasm] + Gly-Cys [cytoplasm] + H+ [cytoplasm] + phosphate [cytoplasm] | several | - | - | -
GLYCtex: Glycerol diffusion extracellular to periplasm | Glycerol [extracellular] <-> Glycerol [periplasm] | several | - | - | -
GLYCtpp: Glycerol Transport via Channel, periplasmatic | Glycerol [cytoplasm] <-> Glycerol [periplasm] | several | - | - | -
GLYGLNtex: Glycyl-L-glutamine diffusion extracellular to periplasm | Glycyl-L-glutamine [extracellular] <-> Glycyl-L-glutamine [periplasm] | several | - | - | -
GLYGLNabcpp: Glycyl-L-glutamine transport via ABC system, periplasmatic | ATP [cytoplasm] + Glycyl-L-glutamine [periplasm] + H2O [cytoplasm] -> ADP [cytoplasm] + Glycyl-L-glutamine [cytoplasm] + H+ [cytoplasm] + phosphate [cytoplasm] | several | - | - | -
GLYGLUtex: Glycyl-L-glutamate diffusion extracellular to periplasm | Glycyl-L-glutamate [extracellular] <-> Glycyl-L-glutamate [periplasm] | several | - | - | -
GLYGLUabcpp: Glycyl-L-glutamate transport via ABC system, periplasmatic | ATP [cytoplasm] + Glycyl-L-glutamate [periplasm] + H2O [cytoplasm] -> ADP [cytoplasm] + Glycyl-L-glutamate [cytoplasm] + H+ [cytoplasm] + phosphate [cytoplasm] | several | - | - | -
GLYLEUtex: Glycylleucine diffusion extracellular to periplasm | Glycylleucine [extracellular] <-> Glycylleucine [periplasm] | several | - | - | -
GLYLEUPEPT1tcpp: Transport of Glycylleucine by the Apical Pept1 Amino Acid Transporters, periplasmatic | Glycylleucine [periplasm] + H+ [periplasm] -> Glycylleucine [cytoplasm] + H+ [cytoplasm] | several | - | - | -
GLYMETtex: Glycyl-L-methionine diffusion extracellular to periplasm | Glycyl-L-methionine [extracellular] <-> Glycyl-L-methionine [periplasm] | several | - | - | -
GLYMETabcpp: Glycyl-L-methionine transport via ABC system, periplasmatic | ATP [cytoplasm] + Glycyl-L-methionine [periplasm] + H2O [cytoplasm] -> ADP [cytoplasm] + Glycyl-L-methionine [cytoplasm] + H+ [cytoplasm] + phosphate [cytoplasm] | several | - | - | -
GLYPHEtex: Glycylphenylalanine diffusion extracellular to periplasm | Glycylphenylalanine [extracellular] <-> Glycylphenylalanine [periplasm] | several | - | - | -
GLYPHEabcpp: Glycyl-L-phenylalanine transport via ABC system, periplasmatic | ATP [cytoplasm] + Glycylphenylalanine [periplasm] + H2O [cytoplasm] -> ADP [cytoplasm] + Glycylphenylalanine [cytoplasm] + H+ [cytoplasm] + phosphate [cytoplasm] | several | - | - | -
GLYPROtex: Glycylproline diffusion extracellular to periplasm | Glycylproline [extracellular] <-> Glycylproline [periplasm] | several | - | - | -
GLYPROabcpp: Glycyl-L-proline transport via ABC system, periplasmatic | ATP [cytoplasm] + Glycylproline [periplasm] + H2O [cytoplasm] -> ADP [cytoplasm] + Glycylproline [cytoplasm] + H+ [cytoplasm] + phosphate [cytoplasm] | several | - | - | -
GLYTYRtex: Glycyl-L-tyrosine diffusion extracellular to periplasm | Glycyl-L-tyrosine [extracellular] <-> Glycyl-L-tyrosine [periplasm] | several | - | - | -
GLYTYRabcpp: Glycyl-L-tyrosine transport via ABC system, periplasmatic | ATP [cytoplasm] + Glycyl-L-tyrosine [periplasm] + H2O [cytoplasm] -> ADP [cytoplasm] + Glycyl-L-tyrosine [cytoplasm] + H+ [cytoplasm] + phosphate [cytoplasm] | several | - | - | -
GLYtex: Glycine diffusion extracellular to periplasm | Glycine [extracellular] <-> Glycine [periplasm] | several | - | - | -
GLYt2rpp: Glycine Reversible Transport via Proton Symport, periplasmatic | Glycine [periplasm] + H+ [periplasm] <-> Glycine [cytoplasm] + H+ [cytoplasm] | several | - | - | -
GSNtex: Guanosine diffusion extracellular to periplasm | Guanosine [extracellular] <-> Guanosine [periplasm] | several | - | - | -
GSNt2rpp: Guanosine Transport in via Proton Symport Reversible, periplasmatic | Guanosine [periplasm] + H+ [periplasm] <-> Guanosine [cytoplasm] + H+ [cytoplasm] | several | - | - | -
H2Otex: Water diffusion extracellular to periplasm | H2O [extracellular] <-> H2O [periplasm] | several | - | - | -
H2Otpp: H2O Transport via Diffusion, periplasmatic | H2O [periplasm] <-> H2O [cytoplasm] | several | - | - | -
H2tdpp: hydrogen transport, periplasmatic | Hydrogen [cytoplasm] <-> Hydrogen [periplasm] | several | - | - | -
H2tex: Hydrogen diffusion extracellular to periplasm | Hydrogen [extracellular] <-> Hydrogen [periplasm] | several | - | - | -
HDCAtex: Hexadecanoate (n-C16:0) diffusion extracellular to periplasm | Hexadecanoate (n-C16:0) [extracellular] <-> Hexadecanoate (n-C16:0) [periplasm] | several | - | - | -
HDCAt2pp: Hexadecanoate transport via proton symport, periplasmatic | H+ [periplasm] + Hexadecanoate (n-C16:0) [periplasm] -> H+ [cytoplasm] + Hexadecanoate (n-C16:0) [cytoplasm] | several | - | - | -
HEXStex: hexanesulfonate diffusion extracellular to periplasm | hexanesulfonate [extracellular] <-> hexanesulfonate [periplasm] | several | - | - | -
HEXSabcpp: hexanesulfonate transport via ABC system, periplasmatic | ATP [cytoplasm] + H2O [cytoplasm] + hexanesulfonate [periplasm] -> ADP [cytoplasm] + H+ [cytoplasm] + hexanesulfonate [cytoplasm] + phosphate [cytoplasm] | several | - | - | -
HG2abcpp: Mercury (Hg+2) ABC transporter, periplasmatic | ATP [cytoplasm] + H2O [cytoplasm] + Hg2+ [cytoplasm] -> ADP [cytoplasm] + H+ [cytoplasm] + Hg2+ [periplasm] + phosphate [cytoplasm] | several | - | - | -
HG2tex: Hg2+ diffusion extracellular to periplasm | Hg2+ [extracellular] <-> Hg2+ [periplasm] | several | - | - | -
HIS_Ltex: L-histidine diffusion extracellular to periplasm | L-histidine [extracellular] <-> L-histidine [periplasm] | several | - | - | -
HISCAT1pp: Transport of L-Histidine by Y+ Transporter, periplasmatic | L-histidine [cytoplasm] <-> L-histidine [periplasm] | several | - | - | -
HISabcpp: L-histidine transport via ABC system, periplasmatic | ATP [cytoplasm] + H2O [cytoplasm] + L-histidine [periplasm] -> ADP [cytoplasm] + H+ [cytoplasm] + L-histidine [cytoplasm] + phosphate [cytoplasm] | several | 3.6.3.21 | - | -
HISt2pp: L histidine transport in via proton symport, periplasmatic | H+ [periplasm] + L-histidine [periplasm] -> H+ [cytoplasm] + L-histidine [cytoplasm] | several | - | - | -
HXANtex: Hypoxanthine diffusion extracellular to periplasm | Hypoxanthine [extracellular] <-> Hypoxanthine [periplasm] | several | - | - | -
HYXNtipp: Hypoxanthine transport irreversible, periplasmatic | Hypoxanthine [periplasm] -> Hypoxanthine [cytoplasm] | several | - | - | -
Htex: proton diffusion extracellular to periplasm | H+ [extracellular] <-> H+ [periplasm] | several | - | - | -
ILE_Ltex: L-isoleucine diffusion extracellular to periplasm | L-isoleucine [extracellular] <-> L-isoleucine [periplasm] | several | - | - | -
ILEabcpp: L-isoleucine transport via ABC system, periplasmatic | ATP [cytoplasm] + H2O [cytoplasm] + L-isoleucine [periplasm] -> ADP [cytoplasm] + H+ [cytoplasm] + L-isoleucine [cytoplasm] + phosphate [cytoplasm] | several | - | - | -
ILEt2rpp: L-isoleucine reversible transport via proton symport, periplasmatic | H+ [periplasm] + L-isoleucine [periplasm] <-> H+ [cytoplasm] + L-isoleucine [cytoplasm] | several | - | - | -
ILEt4pp: Transport of L-Isoleucine  via Sodium Symport, periplasmatic | L-isoleucine [periplasm] + Sodium [periplasm] -> L-isoleucine [cytoplasm] + Sodium [cytoplasm] | several | - | - | -
INOSTtex: myo-inositol diffusion extracellular to periplasm | myo-inositol [extracellular] <-> myo-inositol [periplasm] | several | - | - | -
INSTt2rpp: Transport of Inositol via Proton Symport, periplasmatic | H+ [periplasm] + myo-inositol [periplasm] <-> H+ [cytoplasm] + myo-inositol [cytoplasm] | several | - | - | -
INStex: Inosine diffusion extracellular to periplasm | Inosine [extracellular] <-> Inosine [periplasm] | several | - | - | -
INSt2pp: Inosine Transport in via Proton Symport, Reversible, periplasmatic | H+ [periplasm] + Inosine [periplasm] <-> H+ [cytoplasm] + Inosine [cytoplasm] | several | - | - | -
ISETACtex: Isethionic acid diffusion extracellular to periplasm | Isethionic acid [extracellular] <-> Isethionic acid [periplasm] | several | - | - | -
ISETACabcpp: isethionate transport via ABC system, periplasmatic | ATP [cytoplasm] + H2O [cytoplasm] + Isethionic acid [periplasm] -> ADP [cytoplasm] + H+ [cytoplasm] + Isethionic acid [cytoplasm] + phosphate [cytoplasm] | several | - | - | -
ISNZDtex: Isoniazid diffusion extracellular to periplasm | Isoniazid [extracellular] <-> Isoniazid [periplasm] | several | - | - | -
ISNZDppp: Isoniazid permease, periplasmatic | Isoniazid [periplasm] <-> Isoniazid [cytoplasm] | several | - | - | -
KESTOPTtex: Kestopentaose (4 fru, 1 glc inulin-type fructo-oligosaccharide) diffusion extracellular to periplasm | Kestopentaose (4 fru, 1 glc inulin-type fructo-oligosaccharide) [extracellular] <-> Kestopentaose (4 fru, 1 glc inulin-type fructo-oligosaccharide) [periplasm] | several | - | - | -
KESTOTTRtex: Kestotetraose (3 fru, 1 glc inulin-type fructo-oligosaccharide) diffusion extracellular to periplasm | Kestotetraose (3 fru, 1 glc inulin-type fructo-oligosaccharide) [extracellular] <-> Kestotetraose (3 fru, 1 glc inulin-type fructo-oligosaccharide) [periplasm] | several | - | - | -
KESTOtex: Kestose (2 fru, 1 glc inulin-type fructo-oligosaccharide) diffusion extracellular to periplasm | Kestose (2 fru, 1 glc inulin-type fructo-oligosaccharide) [extracellular] <-> Kestose (2 fru, 1 glc inulin-type fructo-oligosaccharide) [periplasm] | several | - | - | -
Ktex: potassium diffusion extracellular to periplasm | potassium [extracellular] <-> potassium [periplasm] | several | - | - | -
Kt1rpp: potassium transport via uniport reversible (facilitated diffusion), periplasmatic | potassium [periplasm] <-> potassium [cytoplasm] | several | - | - | -
Kt3pp: potassium proton antiporter irreversible, periplasmatic | H+ [periplasm] + potassium [cytoplasm] -> H+ [cytoplasm] + potassium [periplasm] | several | - | - | -
LACTLtex: Lactulose diffusion extracellular to periplasm | Lactulose [extracellular] <-> Lactulose [periplasm] | several | - | - | -
LACTLtpp: Lactulose transport via proton symport, periplasmatic | H+ [periplasm] + Lactulose [periplasm] <-> H+ [cytoplasm] + Lactulose [cytoplasm] | several | - | - | -
LAC_Dtex: D-lactate diffusion extracellular to periplasm | D-lactate [extracellular] <-> D-lactate [periplasm] | several | - | - | -
D_LACt2pp: D-Lactate Transport via Proton Symport, periplasmatic | H+ [periplasm] + D-lactate [periplasm] <-> H+ [cytoplasm] + D-lactate [cytoplasm] | several | - | - | -
LAC_Ltex: L-lactate diffusion extracellular to periplasm | L-lactate [extracellular] <-> L-lactate [periplasm] | several | - | - | -
L_LACt2rpp: L-Lactate Reversible Transport via Proton Symport, periplasmatic | H+ [periplasm] + L-lactate [periplasm] <-> H+ [cytoplasm] + L-lactate [cytoplasm] | several | - | - | -
LCTStex: Lactose diffusion extracellular to periplasm | Lactose [extracellular] <-> Lactose [periplasm] | several | - | - | -
LCTSabcpp: lactose transport via ABC system (import), periplasmatic | ATP [cytoplasm] + H2O [cytoplasm] + Lactose [periplasm] -> ADP [cytoplasm] + H+ [cytoplasm] + Lactose [cytoplasm] + phosphate [cytoplasm] | several | - | - | -
LCTStpp: Lactose transport via proton symport, periplasmatic | H+ [periplasm] + Lactose [periplasm] <-> H+ [cytoplasm] + Lactose [cytoplasm] | several | - | - | -
LCYSTtex: L-cysteate(1-) diffusion extracellular to periplasm | L-cysteate(1-) [extracellular] <-> L-cysteate(1-) [periplasm] | several | - | - | -
LCYSTabcpp: L-cysteate transport via ABC system, periplasmatic | L-cysteate(1-) [periplasm] + ATP [cytoplasm] + H2O [cytoplasm] -> L-cysteate(1-) [cytoplasm] + ADP [cytoplasm] + H+ [cytoplasm] + phosphate [cytoplasm] | several | - | - | -
LEU_Ltex: L-leucine diffusion extracellular to periplasm | L-leucine [extracellular] <-> L-leucine [periplasm] | several | - | - | -
LEUabcpp: L-leucine transport via ABC system, periplasmatic | ATP [cytoplasm] + H2O [cytoplasm] + L-leucine [periplasm] -> ADP [cytoplasm] + H+ [cytoplasm] + L-leucine [cytoplasm] + phosphate [cytoplasm] | several | - | - | -
LEUt2rpp: L-leucine reversible transport via proton symport, periplasmatic | H+ [periplasm] + L-leucine [periplasm] <-> H+ [cytoplasm] + L-leucine [cytoplasm] | several | - | - | -
LEUt4pp: Transport of L-Leucine via Sodium Symport, periplasmatic | L-leucine [periplasm] + Sodium [periplasm] -> L-leucine [cytoplasm] + Sodium [cytoplasm] | several | - | - | -
M01989tex: Glycodeoxycholic Acid diffusion extracellular to periplasm | Glycodeoxycholic Acid [extracellular] <-> Glycodeoxycholic Acid [periplasm] | several | - | - | -
MALTHXtex: Maltohexaose diffusion extracellular to periplasm | Maltohexaose [extracellular] <-> Maltohexaose [periplasm] | several | - | - | -
MALTHXabcpp: maltohexaose transport via ABC system, periplasmatic | ATP [cytoplasm] + H2O [cytoplasm] + Maltohexaose [periplasm] -> ADP [cytoplasm] + H+ [cytoplasm] + Maltohexaose [cytoplasm] + phosphate [cytoplasm] | several | - | - | -
MALTTRtex: maltotriose diffusion extracellular to periplasm | maltotriose [extracellular] <-> maltotriose [periplasm] | several | - | - | -
MALTTRabcpp: Maltotriose transport via ABC system, periplasmatic | ATP [cytoplasm] + H2O [cytoplasm] + maltotriose [periplasm] -> ADP [cytoplasm] + H+ [cytoplasm] + maltotriose [cytoplasm] + phosphate [cytoplasm] | several | 3.6.3 | - | -
MALTtex: Maltose diffusion extracellular to periplasm | Maltose [extracellular] <-> Maltose [periplasm] | several | - | - | -
MALTabcpp: maltose transport via ABC system, periplasmatic | ATP [cytoplasm] + H2O [cytoplasm] + Maltose [periplasm] -> ADP [cytoplasm] + H+ [cytoplasm] + Maltose [cytoplasm] + phosphate [cytoplasm] | several | 3.6.3.19 | - | -
MALTptspp: maltose transport via PEP:Pyr PTS, periplasmatic | Maltose [periplasm] + Phosphoenolpyruvate [cytoplasm] -> Maltose 6-phosphate [cytoplasm] + Pyruvate [cytoplasm] | several | - | - | -
MAL_Ltex: (S)-malate(2-) diffusion extracellular to periplasm | L-malate [extracellular] <-> L-malate [periplasm] | several | - | - | -
MALNAtpp: na1[c]/malate symporter, periplasmatic | L-malate [periplasm] + Sodium [periplasm] <-> L-malate [cytoplasm] + Sodium [cytoplasm] | several | - | - | -
MALt2rpp: L-malate reversible transport via proton symport, periplasmatic | H+ [periplasm] + L-malate [periplasm] <-> H+ [cytoplasm] + L-malate [cytoplasm] | several | - | - | -
MALt2_2pp: Malate transport via proton symport (2 H), periplasmatic | 2 H+ [periplasm] + L-malate [periplasm] -> 2 H+ [cytoplasm] + L-malate [cytoplasm] | several | - | - | -
MAN6Ptex: D-Mannose 6-phosphate diffusion extracellular to periplasm | D-Mannose 6-phosphate [extracellular] <-> D-Mannose 6-phosphate [periplasm] | several | - | - | -
MAN6Pt6_2pp: Mannose-6-phosphate transport via phosphate antiport, periplasmatic | D-Mannose 6-phosphate [periplasm] + 2 phosphate [cytoplasm] -> D-Mannose 6-phosphate [cytoplasm] + 2 phosphate [periplasm] | several | - | - | -
MANTRtex: mannotriose (beta-1,4) diffusion extracellular to periplasm | mannotriose (beta-1,4) [extracellular] <-> mannotriose (beta-1,4) [periplasm] | several | - | - | -
MANTRabcpp: mannotriose transport via ABC transporter, periplasmatic | ATP [cytoplasm] + H2O [cytoplasm] + mannotriose (beta-1,4) [periplasm] -> ADP [cytoplasm] + H+ [cytoplasm] + mannotriose (beta-1,4) [cytoplasm] + phosphate [cytoplasm] | several | - | - | -
MANtex: D-Mannose diffusion extracellular to periplasm | D-Mannose [extracellular] <-> D-Mannose [periplasm] | several | - | - | -
MANabcpp: mannose transport via ABC transporter, periplasmatic | ATP [cytoplasm] + H2O [cytoplasm] + D-Mannose [periplasm] -> ADP [cytoplasm] + H+ [cytoplasm] + D-Mannose [cytoplasm] + phosphate [cytoplasm] | several | - | - | -
MANptspp: D-mannose transport via PEP:Pyr PTS, periplasmatic | D-Mannose [periplasm] + Phosphoenolpyruvate [cytoplasm] -> D-Mannose 6-phosphate [cytoplasm] + Pyruvate [cytoplasm] | several | - | - | -
MELIBtex: Melibiose diffusion extracellular to periplasm | Melibiose [extracellular] <-> Melibiose [periplasm] | several | - | - | -
MELIBabcpp: melibiose transport via ABC system (import), periplasmatic | ATP [cytoplasm] + H2O [cytoplasm] + Melibiose [periplasm] -> ADP [cytoplasm] + H+ [cytoplasm] + Melibiose [cytoplasm] + phosphate [cytoplasm] | several | - | - | -
MELIBt2rpp: Melibiose transport in via symport, reversible, periplasmatic | H+ [periplasm] + Melibiose [periplasm] <-> H+ [cytoplasm] + Melibiose [cytoplasm] | several | - | - | -